Pathway: Metabolic pathways - Aliisedimentitalea scapharcae (part 6 of 9)
KEGG pathway asca01100
Organism: Aliisedimentitalea scapharcae (Prokaryotes > Bacteria > Alphaproteobacteria > Aliisedimentitalea)
The steps and any description are KEGG's general ones. This genome's genes are matched to them by orthology.

Further reactions:
  Phosphoenolpyruvate <=> Pyruvate. ATP + Pyruvate <=> ADP + Phosphoenolpyruvate (R00200, EC 2.7.1.40). Catalysed by pyruvate kinase: pyk (QEZ52_04695).
  5-Methylphenazine-1-carboxylate <=> Pyocyanine. 5-Methylphenazine-1-carboxylate + NADH + Oxygen <=> Pyocyanine + NAD+ + CO2 + H2O (R11346, EC 1.14.13.218). Catalysed by 5-methylphenazine-1-carboxylate 1-monooxygenase: QEZ52_19625.
  5-Oxopentanoate <=> Glutarate. 5-Oxopentanoate + NAD+ + H2O <=> Glutarate + NADH + H+ (R02401, EC 1.2.1.20). Catalysed by succinate-semialdehyde dehydrogenase / glutarate-semialdehyde dehydrogenase: QEZ52_00050, QEZ52_18255.
  Glutarate <=> Glutaryl-CoA. Glutarate + Succinyl-CoA <=> Glutaryl-CoA + Succinate (R13035, EC 2.8.3.-). Catalysed by glutaryl-CoA transferase: QEZ52_00920.
  Glutaryl-CoA <=> Crotonoyl-CoA. Glutaryl-CoA + Electron-transferring flavoprotein <=> Crotonoyl-CoA + Reduced electron-transferring flavoprotein + CO2 (R02488, EC 1.3.8.6). Catalysed by glutaryl-CoA dehydrogenase: QEZ52_10945.
  L-Lysine <=> D-Lysine (R00460, EC 5.1.1.10). Catalysed by amino-acid racemase: QEZ52_03185; amino-acid racemase: QEZ52_21690.
  L-Pipecolate <=> (S)-2,3,4,5-Tetrahydropyridine-2-carboxylate. (S)-2,3,4,5-Tetrahydropyridine-2-carboxylate <=> L-Pipecolate (R08414). Catalysed by L-pipecolate oxidase: QEZ52_02700.
  L-2-Aminoadipate 6-semialdehyde <=> L-2-Aminoadipate (R13037). Catalysed by L-aminoadipate-semialdehyde dehydrogenase: QEZ52_19720.
  N6-(L-1,3-Dicarboxypropyl)-L-lysine <=> L-Lysine. N6-(L-1,3-Dicarboxypropyl)-L-lysine + NAD+ + H2O <=> L-Lysine + 2-Oxoglutarate + NADH + H+ (R00715, EC 1.5.1.7). Catalysed by saccharopine dehydrogenase (NAD+, L-lysine forming): QEZ52_02105.
  Demethylmenaquinol <=> Menaquinol. Demethylmenaquinol + S-Adenosyl-L-methionine <=> Menaquinol + S-Adenosyl-L-homocysteine (R09736, EC 2.1.1.163). Catalysed by demethylmenaquinone methyltransferase / 2-methoxy-6-polyprenyl-1,4-benzoquinol methylase: ubiE.
  2-Polyprenyl-6-methoxyphenol <=> 2-Methoxy-6-all-trans-polyprenyl-1,4-benzoquinol. 2-Polyprenyl-6-methoxyphenol + Oxygen <=> 2-Methoxy-6-all-trans-polyprenyl-1,4-benzoquinol + H2O (R12658, EC 1.14.13.-). Catalysed by 2-octaprenyl-6-methoxyphenol hydroxylase: QEZ52_07760, QEZ52_19870.
  D-Xylulose <=> D-Xylulose 5-phosphate. ATP + D-Xylulose <=> ADP + D-Xylulose 5-phosphate (R01639, EC 2.7.1.17). Catalysed by xylulokinase: xylB (QEZ52_16625).
  trans-Cinnamate <=> cis-3-(3-Carboxyethenyl)-3,5-cyclohexadiene-1,2-diol. trans-Cinnamate + Oxygen + NADH + H+ <=> cis-3-(3-Carboxyethenyl)-3,5-cyclohexadiene-1,2-diol + NAD+ (R06783, EC 1.14.12.19). Catalysed by 3-phenylpropionate/trans-cinnamate dioxygenase ferredoxin reductase component: QEZ52_18065; 3-phenylpropionate/trans-cinnamate dioxygenase ferredoxin component: QEZ52_22275.
  trans-3-Hydroxycinnamate <=> trans-2,3-Dihydroxycinnamate. trans-3-Hydroxycinnamate + Oxygen + NADH + H+ <=> trans-2,3-Dihydroxycinnamate + H2O + NAD+ (R06787, EC 1.14.13.127). Catalysed by 3-(3-hydroxy-phenyl)propionate hydroxylase: QEZ52_03065.
  Coproporphyrin III <=> Fe-coproporphyrin III. Fe-coproporphyrin III + 2 H+ <=> Coproporphyrin III + Fe2+ (R11329, EC 4.99.1.9). Catalysed by protoporphyrin/coproporphyrin ferrochelatase: hemH.
  (Z)-But-2-ene-1,2,3-tricarboxylate <=> (2S,3R)-3-Hydroxybutane-1,2,3-tricarboxylate. (2S,3R)-3-Hydroxybutane-1,2,3-tricarboxylate <=> (Z)-But-2-ene-1,2,3-tricarboxylate + H2O (R04425, EC 4.2.1.99). Catalysed by aconitate hydratase A / 2-methylisocitrate dehydratase: acnA.
  D-Mannose 6-phosphate <=> D-Mannose 1-phosphate (R01818, EC 5.4.2.8). Catalysed by phosphomannomutase / phosphoglucomutase: QEZ52_08545.
  Oxaloacetate <=> L-Aspartate. L-Aspartate + 2-Oxoglutarate <=> Oxaloacetate + L-Glutamate (R00355, EC 2.6.1.1). Catalysed by aspartate aminotransferase: QEZ52_15790, QEZ52_19740; aspartate aminotransferase: QEZ52_18135.
  Glycine <=> 5-Aminolevulinate. Succinyl-CoA + Glycine <=> 5-Aminolevulinate + CoA + CO2 (R00830, EC 2.3.1.37). Catalysed by 5-aminolevulinate synthase: hemA (QEZ52_12935), hemA (QEZ52_13850).
  N-Acetyl-L-citrulline <=> L-Citrulline. N-Acetyl-L-citrulline + H2O <=> Acetate + L-Citrulline (R09107, EC 3.5.1.16). Catalysed by acetylornithine deacetylase: argE, QEZ52_21620, QEZ52_21675.
  Anthraniloyl-CoA <=> 2-Methylquinolin-4-ol. Anthraniloyl-CoA + 2 Malonyl-CoA <=> 2-Methylquinolin-4-ol + 3 CO2 + 3 CoA (R12049, EC 2.3.1.-). Catalysed by acyl carrier protein: QEZ52_09470, QEZ52_12845.
  Indoleglycerol phosphate <=> Indole. Indoleglycerol phosphate <=> Indole + D-Glyceraldehyde 3-phosphate (R02340, EC 4.2.1.20). Catalysed by tryptophan synthase alpha chain: trpA; tryptophan synthase beta chain: trpB.
  Acetate <=> Acetyl-CoA. ATP + Acetate + CoA <=> AMP + Diphosphate + Acetyl-CoA (R00235, EC 6.2.1.1). Catalysed by acetyl-CoA synthetase: acs (QEZ52_08855), QEZ52_14560.
  L-Gulonate <=> L-Gulono-1,4-lactone. L-Gulono-1,4-lactone + H2O <=> L-Gulonate (R02933, EC 3.1.1.17). Catalysed by gluconolactonase: QEZ52_16575.
  5,10-Methylenetetrahydrofolate <=> 5-Methyltetrahydrofolate. 5-Methyltetrahydrofolate + NAD+ <=> 5,10-Methylenetetrahydrofolate + NADH + H+ (R07168, EC 1.5.1.54). Catalysed by methylenetetrahydrofolate reductase (NADH): QEZ52_12750, metF (QEZ52_13495).
  Thiamin monophosphate <=> Thiamine. Thiamin monophosphate + H2O <=> Thiamine + Orthophosphate (R02135, EC 3.1.3.100). Catalysed by ribosome biogenesis GTPase / thiamine phosphate phosphatase: rsgA (QEZ52_09900).
  Thiamine <=> Thiamin diphosphate. ATP + Thiamine <=> AMP + Thiamin diphosphate (R00619, EC 2.7.6.2). Catalysed by thiamine pyrophosphokinase: QEZ52_18600.
  L-Tryptophan <=> Tryptamine. L-Tryptophan <=> Tryptamine + CO2 (R00685, EC 4.1.1.105, 4.1.1.28). Catalysed by aromatic-L-amino-acid/L-tryptophan decarboxylase: QEZ52_01075, QEZ52_15835, QEZ52_19245.
  2-trans,6-trans-Farnesal <=> Farnesoic acid. 2-trans,6-trans-Farnesal + NAD+ + H2O <=> Farnesoic acid + NADH + H+ (R08146, EC 1.2.1.3). Catalysed by aldehyde dehydrogenase (NAD+): QEZ52_02045, QEZ52_16215, QEZ52_19670, QEZ52_20495.
  (S)-Malate <=> Glyoxylate. (S)-Malate + CoA <=> Acetyl-CoA + H2O + Glyoxylate (R00472, EC 2.3.3.9). Catalysed by malate synthase: QEZ52_14770.
  Naphthalene <=> cis-1,2-Dihydronaphthalene-1,2-diol. Naphthalene + Oxygen + NADH + H+ <=> cis-1,2-Dihydronaphthalene-1,2-diol + NAD+ (R02968, EC 1.14.12.12). Catalysed by naphthalene 1,2-dioxygenase ferredoxin component: QEZ52_16380.
  5-Hydroxyisourate <=> 5-Hydroxy-2-oxo-4-ureido-2,5-dihydro-1H-imidazole-5-carboxylate. 5-Hydroxyisourate + H2O <=> 5-Hydroxy-2-oxo-4-ureido-2,5-dihydro-1H-imidazole-5-carboxylate (R06601, EC 3.5.2.17). Catalysed by 5-hydroxyisourate hydrolase: uraH (QEZ52_05625).
  (S)-Allantoin <=> Allantoate. (S)-Allantoin + H2O <=> Allantoate (R02425, EC 3.5.2.5). Catalysed by allantoinase: puuE (QEZ52_05630).
  Maleic acid <=> Fumarate (R01087, EC 5.2.1.1). Catalysed by maleate isomerase: QEZ52_02885, QEZ52_07235.
  L-Threonine <=> 2-Oxobutanoate. L-Threonine <=> 2-Oxobutanoate + Ammonia (R00996, EC 4.3.1.19). Catalysed by threonine dehydratase: QEZ52_00560, ilvA, QEZ52_03675.
  L-Cystathionine <=> L-Cysteine. L-Cystathionine + H2O <=> L-Cysteine + Ammonia + 2-Oxobutanoate (R01001, EC 4.4.1.1). Catalysed by cystathionine gamma-lyase: QEZ52_07335.
  L-Tyrosine <=> Tyramine. L-Tyrosine <=> Tyramine + CO2 (R00736, EC 4.1.1.28). Catalysed by aromatic-L-amino-acid/L-tryptophan decarboxylase: QEZ52_01075, QEZ52_15835, QEZ52_19245.
  Ammonia <=> L-Glutamine. ATP + L-Glutamate + Ammonia <=> ADP + Orthophosphate + L-Glutamine (R00253, EC 6.3.1.2). Catalysed by glutamine synthetase: QEZ52_00150, QEZ52_01810, QEZ52_02515, QEZ52_05675, QEZ52_06405, QEZ52_06415, glnA (QEZ52_09355), QEZ52_15595, glnT (QEZ52_19075), QEZ52_22325.
  (2R)-3-Sulfolactate <=> 3-Sulfopyruvate. (2R)-3-Sulfolactate + NAD+ <=> 3-Sulfopyruvate + NADH + H+ (R07136, EC 1.1.1.37). Catalysed by malate dehydrogenase: mdh.
  3-Sulfopyruvate <=> Sulfoacetaldehyde. 3-Sulfopyruvate <=> Sulfoacetaldehyde + CO2 (R05774, EC 4.1.1.79). Catalysed by sulfopyruvate decarboxylase subunit alpha: QEZ52_21965; sulfopyruvate decarboxylase subunit beta: comE (QEZ52_21960).
  3-Oxopropanoate <=> Acetyl-CoA. 3-Oxopropanoate + CoA + NAD+ <=> Acetyl-CoA + CO2 + NADH + H+ (R00705, EC 1.2.1.18, 1.2.1.27). Catalysed by malonate-semialdehyde dehydrogenase (acetylating) / methylmalonate-semialdehyde dehydrogenase: QEZ52_09930.
  3-Oxopropanoate <=> Acetyl-CoA. 3-Oxopropanoate + CoA + NADP+ <=> Acetyl-CoA + CO2 + NADPH + H+ (R00706, EC 1.2.1.18). Catalysed by malonate-semialdehyde dehydrogenase (acetylating) / methylmalonate-semialdehyde dehydrogenase: QEZ52_09930.
  O-Phospho-L-homoserine <=> L-Threonine. O-Phospho-L-homoserine + H2O <=> L-Threonine + Orthophosphate (R01466, EC 4.2.3.1). Catalysed by threonine synthase: thrC (QEZ52_06115).
  Reduced FMN <=> FMN. Reduced FMN + NAD+ <=> FMN + NADH + H+ (R05705, EC 1.5.1.36). Catalysed by flavin-dependent trigonelline monooxygenase, reductase component: QEZ52_05715.
  Trimethylamine <=> 2-(Methylthio)ethanesulfonate. Trimethylamine + Coenzyme M <=> 2-(Methylthio)ethanesulfonate + Dimethylamine (R09124, EC 2.1.1.250). Catalysed by trimethylamine---corrinoid protein Co-methyltransferase: QEZ52_03590, QEZ52_04505, QEZ52_05475, QEZ52_07195, QEZ52_07305, QEZ52_07475, QEZ52_08880, QEZ52_10210, QEZ52_10310, QEZ52_10335, QEZ52_12550, QEZ52_16220, QEZ52_16300, QEZ52_16360, QEZ52_17335, QEZ52_18755, QEZ52_18910, QEZ52_21190, QEZ52_21330, QEZ52_22075.
  Acetoacetate <=> (R)-3-Hydroxybutanoate. (R)-3-Hydroxybutanoate + NAD+ <=> Acetoacetate + NADH + H+ (R01361, EC 1.1.1.30). Catalysed by 3-hydroxybutyrate dehydrogenase: QEZ52_12345.
  3-Aminopropanal <=> beta-Alanine. 3-Aminopropanal + NAD+ + H2O <=> beta-Alanine + NADH + H+ (R00904, EC 1.2.1.3). Catalysed by aldehyde dehydrogenase (NAD+): QEZ52_02045, QEZ52_16215, QEZ52_19670, QEZ52_20495.
  8-Amino-7-(carboxyamino)nonanoate <=> Dethiobiotin. 8-Amino-7-(carboxyamino)nonanoate + ATP <=> Dethiobiotin + ADP + Orthophosphate (R12934, EC 6.3.3.3). Catalysed by dethiobiotin synthetase: bioD.
  S,S-Dimethyl-beta-propiothetin <=> Dimethyl sulfide + Acrylic acid (R02574, EC 4.4.1.3). Catalysed by dimethylpropiothetin dethiomethylase: QEZ52_02495.
  1D-myo-Inositol 3-phosphate <=> myo-Inositol. 1D-myo-Inositol 3-phosphate + H2O <=> myo-Inositol + Orthophosphate (R01187, EC 3.1.3.25). Catalysed by myo-inositol-1(or 4)-monophosphatase: QEZ52_13510, QEZ52_19980.
  N4-Acetylaminobutanal <=> 4-Acetamidobutanoate. N4-Acetylaminobutanal + NAD+ + H2O <=> 4-Acetamidobutanoate + NADH + H+ (R05050, EC 1.2.1.3). Catalysed by aldehyde dehydrogenase (NAD+): QEZ52_02045, QEZ52_16215, QEZ52_19670, QEZ52_20495.
  5-Hydroxy-L-tryptophan <=> Serotonin. 5-Hydroxy-L-tryptophan <=> Serotonin + CO2 (R02701, EC 4.1.1.28). Catalysed by aromatic-L-amino-acid/L-tryptophan decarboxylase: QEZ52_01075, QEZ52_15835, QEZ52_19245.
  3,4-Dihydroxy-L-phenylalanine <=> Dopamine. 3,4-Dihydroxy-L-phenylalanine <=> Dopamine + CO2 (R02080, EC 4.1.1.28). Catalysed by aromatic-L-amino-acid/L-tryptophan decarboxylase: QEZ52_01075, QEZ52_15835, QEZ52_19245.
  L-Arginine <=> Guanidinoacetate. L-Arginine + Glycine <=> L-Ornithine + Guanidinoacetate (R00565, EC 2.1.4.1). Catalysed by glycine amidinotransferase: QEZ52_18240.
  Sulfate <=> Adenylyl sulfate. ATP + Sulfate <=> Diphosphate + Adenylyl sulfate (R00529, EC 2.7.7.4). Catalysed by sulfate adenylyltransferase: QEZ52_08335.
  3'-Phosphoadenylyl sulfate <=> Sulfite. Thioredoxin + 3'-Phosphoadenylyl sulfate <=> Thioredoxin disulfide + Sulfite + Adenosine 3',5'-bisphosphate (R02021, EC 1.8.4.8). Catalysed by phosphoadenosine phosphosulfate reductase: QEZ52_14105.
  Sulfite <=> Hydrogen sulfide. Hydrogen sulfide + 3 NADP+ + 3 H2O <=> Sulfite + 3 NADPH + 3 H+ (R00858, EC 1.8.1.2). Catalysed by sulfite reductase (NADPH) hemoprotein beta-component: QEZ52_14100.
  UDP-alpha-D-galactose <=> UDP-glucose. UDP-glucose <=> UDP-alpha-D-galactose (R00291, EC 5.1.3.2). Catalysed by UDP-glucose 4-epimerase: QEZ52_17270, galE (QEZ52_21890).
  1-Acyl-sn-glycerol 3-phosphate <=> Phosphatidate. Phosphatidate + CoA <=> 1-Acyl-sn-glycerol 3-phosphate + Acyl-CoA (R02241, EC 2.3.1.51). Catalysed by 1-acyl-sn-glycerol-3-phosphate acyltransferase: QEZ52_05160.
  dTDP-4-oxo-6-deoxy-D-glucose <=> dTDP-4-dehydro-beta-L-rhamnose (R06514, EC 5.1.3.13). Catalysed by dTDP-4-dehydrorhamnose 3,5-epimerase: rfbC (QEZ52_11460).
  2,5-Dioxopentanoate <=> 2-Oxoglutarate. 2,5-Dioxopentanoate + NADP+ + H2O <=> 2-Oxoglutarate + NADPH + H+ (R00264, EC 1.2.1.3). Catalysed by aldehyde dehydrogenase (NAD+): QEZ52_02045, QEZ52_16215, QEZ52_19670, QEZ52_20495.
  (S)-1-Pyrroline-5-carboxylate <=> L-Proline. L-Proline + NAD+ <=> (S)-1-Pyrroline-5-carboxylate + NADH + H+ (R01248, EC 1.5.1.2). Catalysed by pyrroline-5-carboxylate reductase: proC, QEZ52_16935.
  Prephenate <=> 3-(4-Hydroxyphenyl)pyruvate. Prephenate + NAD+ <=> 3-(4-Hydroxyphenyl)pyruvate + CO2 + NADH + H+ (R01728, EC 1.3.1.12). Catalysed by cyclohexadieny/prephenate dehydrogenase: QEZ52_08110.
  L-Arogenate <=> L-Tyrosine. L-Arogenate + NAD+ <=> L-Tyrosine + CO2 + NADH + H+ (R00732, EC 1.3.1.43). Catalysed by cyclohexadieny/prephenate dehydrogenase: QEZ52_08110.
  Siroheme <=> 12,18-Didecarboxysiroheme. Siroheme <=> 12,18-Didecarboxysiroheme + 2 CO2 (R12000, EC 4.1.1.111). Catalysed by siroheme decarboxylase: QEZ52_13015, QEZ52_13020, QEZ52_13025.
  L-Ornithine <=> D-Ornithine (R00672, EC 5.1.1.10, 5.1.1.12). Catalysed by ornithine racemase: QEZ52_07400; amino-acid racemase: QEZ52_03185; amino-acid racemase: QEZ52_21690.
  L-Arogenate <=> L-Phenylalanine. L-Arogenate <=> L-Phenylalanine + H2O + CO2 (R00691, EC 4.2.1.51, 4.2.1.91). Catalysed by cyclohexadienyl dehydratase: QEZ52_17365; prephenate dehydratase: QEZ52_04220.
  Sphingosine 1-phosphate <=> Ethanolamine phosphate. Sphingosine 1-phosphate <=> Ethanolamine phosphate + Hexadecenal (R06516, EC 4.1.2.27). Catalysed by sphinganine-1-phosphate aldolase: QEZ52_21630.
  Nitrate <=> Nitrite. Nitrate + Hydroquinone <=> Nitrite + Quinone + H2O (R09497, EC 1.7.5.1). Catalysed by nitrate reductase / nitrite oxidoreductase, beta subunit: QEZ52_23150.
  D-Glucose 1-phosphate <=> D-Glucose 6-phosphate (R08639, EC 5.4.2.2). Catalysed by phosphomannomutase / phosphoglucomutase: QEZ52_08545.
  D-Arginine <=> 5-Guanidino-2-oxopentanoate. D-Arginine + Acceptor + H2O <=> 5-Guanidino-2-oxopentanoate + Ammonia + Reduced acceptor (R11018, EC 1.4.99.6). Catalysed by D-arginine dehydrogenase: QEZ52_15685.
  UDP-glucuronate <=> UDP-D-galacturonate (R01385, EC 5.1.3.6). Catalysed by UDP-glucuronate 4-epimerase: QEZ52_21345.
  Hexadecanoic acid <=> Palmitoyl-CoA. ATP + Hexadecanoic acid + CoA <=> AMP + Palmitoyl-CoA + Diphosphate (R01280, EC 6.2.1.3). Catalysed by long-chain-fatty-acid---CoA ligase: QEZ52_15105, QEZ52_17210, QEZ52_20155.
  Ubiquinone + NADH + H+ => Ubiquinol + NAD+. Ubiquinone + NADH + H+ + 4 H+ <=> Ubiquinol + NAD+ + 4 H+ (R11945, EC 7.1.1.2). Catalysed by NADH-quinone oxidoreductase subunit A: QEZ52_14525; NADH-quinone oxidoreductase subunit B: QEZ52_14520; NADH-quinone oxidoreductase subunit C: QEZ52_14515; NADH-quinone oxidoreductase subunit D: QEZ52_14510; NADH-quinone oxidoreductase subunit E: QEZ52_14505; NADH-quinone oxidoreductase subunit F: nuoF (QEZ52_14495); NADH-quinone oxidoreductase subunit G: nuoG (QEZ52_14480); NADH-quinone oxidoreductase subunit H: nuoH (QEZ52_14470); NADH-quinone oxidoreductase subunit I: nuoI (QEZ52_14465); NADH-quinone oxidoreductase subunit J: QEZ52_14455; NADH-quinone oxidoreductase subunit K: nuoK (QEZ52_14450); NADH-quinone oxidoreductase subunit L: nuoL (QEZ52_14445); NADH-quinone oxidoreductase subunit M: QEZ52_14440; NADH-quinone oxidoreductase subunit N: nuoN (QEZ52_14435).
  D-Ribose 5-phosphate <=> 5-Phospho-alpha-D-ribose 1-diphosphate. ATP + D-Ribose 5-phosphate <=> AMP + 5-Phospho-alpha-D-ribose 1-diphosphate (R01049, EC 2.7.6.1). Catalysed by ribose-phosphate pyrophosphokinase: QEZ52_08190.
  Thiosulfate <=> Sulfate. Thiosulfate + 5 H2O + 8 Ferricytochrome c <=> 2 Sulfate + 8 Ferrocytochrome c + 10 H+ (R10151). Catalysed by L-cysteine S-thiosulfotransferase: soxA (QEZ52_15205); L-cysteine S-thiosulfotransferase: soxX (QEZ52_15220); S-sulfosulfanyl-L-cysteine sulfohydrolase: soxB (QEZ52_15200); sulfane dehydrogenase subunit SoxC: soxC (QEZ52_15195); sulfur-oxidizing protein SoxY: soxY (QEZ52_15215); sulfur-oxidizing protein SoxZ: soxZ (QEZ52_15210); S-disulfanyl-L-cysteine oxidoreductase SoxD: QEZ52_15190.
  Salicylate <=> 2,5-Dihydroxybenzoate. Salicylate + NADH + Oxygen + H+ <=> 2,5-Dihydroxybenzoate + NAD+ + H2O (R07709, EC 1.14.13.172). Catalysed by naphthalene 1,2-dioxygenase ferredoxin component: QEZ52_16380.
  Salicylate <=> 2,5-Dihydroxybenzoate. Salicylate + NADPH + Oxygen + H+ <=> 2,5-Dihydroxybenzoate + NADP+ + H2O (R07710, EC 1.14.13.172). Catalysed by naphthalene 1,2-dioxygenase ferredoxin component: QEZ52_16380.
  Hydrogen sulfide <=> Sulfur. Hydrogen sulfide + 2 Ferricytochrome c <=> Sulfur + 2 Ferrocytochrome c + 2 H+ (R09499, EC 1.8.2.3). Catalysed by sulfide dehydrogenase [flavocytochrome c] flavoprotein chain: QEZ52_15180.
  2-Oxoadipate <=> Glutaryl-CoA. 2-Oxoadipate + CoA + NAD+ <=> Glutaryl-CoA + CO2 + NADH + H+ (R01933, EC 1.2.1.-). Catalysed by dihydrolipoyl dehydrogenase: lpdA; 2-oxoglutarate dehydrogenase E2 component (dihydrolipoamide succinyltransferase): odhB.
  Malonyl-[acyl-carrier protein] + Hexadecanoyl-[acp] <=> 3-Oxostearoyl-[acp]. Hexadecanoyl-[acp] + Malonyl-[acyl-carrier protein] <=> 3-Oxostearoyl-[acp] + Acyl-carrier protein + CO2 (R07762, EC 2.3.1.179, 2.3.1.41). Catalysed by 3-oxoacyl-[acyl-carrier-protein] synthase I: fabB; 3-oxoacyl-[acyl-carrier-protein] synthase II: fabF.
  3-Oxostearoyl-[acp] <=> (3R)-3-Hydroxyoctadecanoyl-[acyl-carrier protein]. 3-Oxostearoyl-[acp] + NADPH + H+ <=> (3R)-3-Hydroxyoctadecanoyl-[acyl-carrier protein] + NADP+ (R07763, EC 1.1.1.100). Catalysed by 3-oxoacyl-[acyl-carrier protein] reductase: QEZ52_04750, fabG, QEZ52_14380, QEZ52_19600.
  (3R)-3-Hydroxyoctadecanoyl-[acyl-carrier protein] <=> (2E)-Octadecenoyl-[acp]. (3R)-3-Hydroxyoctadecanoyl-[acyl-carrier protein] <=> (2E)-Octadecenoyl-[acp] + H2O (R07764, EC 2.3.1.-, 4.2.1.-). Catalysed by 3-hydroxyacyl-[acyl-carrier-protein] dehydratase: fabZ.
  (2E)-Octadecenoyl-[acp] <=> Octadecanoyl-[acyl-carrier protein]. (2E)-Octadecenoyl-[acp] + NADH + H+ <=> Octadecanoyl-[acyl-carrier protein] + NAD+ (R07765, EC 1.3.1.9). Catalysed by enoyl-[acyl-carrier protein] reductase I: QEZ52_03700, fabI.
  Retinol <=> Retinal. Retinol + NAD+ <=> Retinal + NADH + H+ (R02124, EC 1.1.1.1). Catalysed by S-(hydroxymethyl)glutathione dehydrogenase / alcohol dehydrogenase: QEZ52_03645, QEZ52_17300.
  CoA <=> Acyl-carrier protein. CoA + Apo-[acyl-carrier protein] <=> Adenosine 3',5'-bisphosphate + Acyl-carrier protein (R01625, EC 2.7.8.7). Catalysed by holo-[acyl-carrier protein] synthase: acpS (QEZ52_03420).
  Pantetheine 4'-phosphate <=> Dephospho-CoA. Dephospho-CoA + H2O <=> Pantetheine 4'-phosphate + AMP (R03036, EC 3.6.1.9). Catalysed by nucleoside triphosphate diphosphatase: mazG (QEZ52_10670).
  Acetyl-CoA <=> Malonyl-CoA. Malonyl-CoA <=> Acetyl-CoA + CO2 (R00233, EC 4.1.1.9). Catalysed by malonyl-CoA decarboxylase: QEZ52_03875.
  Butanoyl-CoA <=> Acetoacetyl-CoA. Butanoyl-CoA + Acetoacetate <=> Butanoic acid + Acetoacetyl-CoA (R01365, EC 2.8.3.9). Catalysed by acetate CoA/acetoacetate CoA-transferase alpha subunit: QEZ52_17055, QEZ52_21665; acetate CoA/acetoacetate CoA-transferase beta subunit: QEZ52_17050.
  Acetoacetyl-CoA <=> Acetoacetate. Succinyl-CoA + Acetoacetate <=> Succinate + Acetoacetyl-CoA (R00410, EC 2.8.3.5). Catalysed by 3-oxoacid CoA-transferase subunit A: QEZ52_06060; 3-oxoacid CoA-transferase subunit B: QEZ52_06055, QEZ52_21670.
  Acetoacetyl-CoA <=> Acetoacetate. Acetoacetyl-CoA + Acetate <=> Acetoacetate + Acetyl-CoA (R01359, EC 2.8.3.8). Catalysed by acetate CoA/acetoacetate CoA-transferase alpha subunit: QEZ52_17055, QEZ52_21665; acetate CoA/acetoacetate CoA-transferase beta subunit: QEZ52_17050.
  Acetoacetyl-CoA <=> (S)-3-Hydroxybutanoyl-CoA. (S)-3-Hydroxybutanoyl-CoA + NADP+ <=> Acetoacetyl-CoA + NADPH + H+ (R01976, EC 1.1.1.157). Catalysed by 3-hydroxybutyryl-CoA dehydrogenase: QEZ52_03520.
  (S)-3-Hydroxybutanoyl-CoA <=> (R)-3-Hydroxybutanoyl-CoA (R03276, EC 5.1.2.3). Catalysed by 3-hydroxyacyl-CoA dehydrogenase / enoyl-CoA hydratase / 3-hydroxybutyryl-CoA epimerase: QEZ52_15440.
  (R)-3-Hydroxybutanoyl-CoA <=> Poly-beta-hydroxybutyrate. n (R)-3-Hydroxybutanoyl-CoA <=> Poly-beta-hydroxybutyrate + n CoA (R04254, EC 2.3.1.304). Catalysed by poly[(R)-3-hydroxyalkanoate] polymerase subunit PhaC: phaC (QEZ52_06385).
  Poly-beta-hydroxybutyrate <=> (R)-3-((R)-3-Hydroxybutanoyloxy)butanoate. Poly-beta-hydroxybutyrate + H2O <=> Poly[(R)-3-hydroxybutanoate]x + (R)-3-((R)-3-Hydroxybutanoyloxy)butanoate (R05118, EC 3.1.1.75). Catalysed by poly(3-hydroxybutyrate) depolymerase: phaZ (QEZ52_06380).
  Episterol <=> 5,7,24(28)-Ergostatrienol. Episterol + 2 Ferrocytochrome b5 + Oxygen + 2 H+ <=> 5,7,24(28)-Ergostatrienol + 2 Ferricytochrome b5 + 2 H2O (R07505). Catalysed by Delta7-sterol 5-desaturase: QEZ52_13535.
  3-Oxopropanoate <=> beta-Alanine. beta-Alanine + 2-Oxoglutarate <=> 3-Oxopropanoate + L-Glutamate (R00908, EC 2.6.1.55). Catalysed by taurine---2-oxoglutarate transaminase: QEZ52_11035.
  Propanoyl-CoA <=> Propanoyl phosphate. Propanoyl-CoA + Orthophosphate <=> Propanoyl phosphate + CoA (R00921, EC 2.3.1.8). Catalysed by phosphate acetyltransferase: pta.
  Methylmalonate <=> (R)-Methylmalonyl-CoA. Methylmalonate + CoA + ATP <=> (R)-Methylmalonyl-CoA + AMP + Diphosphate (R03383, EC 6.2.1.-). Catalysed by malonyl-CoA/methylmalonyl-CoA synthetase: QEZ52_01950, QEZ52_03870.
  Propanoyl-CoA <=> 2-Methylacetoacetyl-CoA. Propanoyl-CoA + Acetyl-CoA <=> CoA + 2-Methylacetoacetyl-CoA (R00927, EC 2.3.1.16). Catalysed by acetyl-CoA acyltransferase: QEZ52_02565.
  Propanoyl-CoA <=> Enzyme N6-(S-propyldihydrolipoyl)lysine. Propanoyl-CoA + Enzyme N6-(dihydrolipoyl)lysine <=> CoA + Enzyme N6-(S-propyldihydrolipoyl)lysine (R10998, EC 2.3.1.168). Catalysed by 2-oxoisovalerate dehydrogenase E2 component (dihydrolipoyl transacylase): QEZ52_15620.
  Glyoxylate + L-Aspartate <=> Oxaloacetate + Glycine. Glycine + Oxaloacetate <=> Glyoxylate + L-Aspartate (R00373, EC 2.6.1.35). Catalysed by glycine---oxaloacetate transaminase: QEZ52_02965.
  L-Glutamate <=> L-Glutamine. L-Glutamine + H2O <=> L-Glutamate + Ammonia (R00256, EC 3.5.1.2, 6.3.5.5). Catalysed by carbamoyl-phosphate synthase large subunit: carB; carbamoyl-phosphate synthase small subunit: carA; phosphoribosylformylglycinamidine synthase subunit PurQ / glutaminase: purQ.
  2-Oxoglutaramate <=> 2-Oxoglutarate. 2-Oxoglutaramate + H2O <=> 2-Oxoglutarate + Ammonia (R00269, EC 3.5.1.3). Catalysed by omega-amidase: QEZ52_22200.
  L-Glutamate <=> D-Glutamate (R00260, EC 5.1.1.3). Catalysed by glutamate racemase: QEZ52_10035.
  2-Oxoglutarate <=> L-Glutamate. 2 L-Glutamate + NADP+ <=> L-Glutamine + 2-Oxoglutarate + NADPH + H+ (R00114, EC 1.4.1.13). Catalysed by glutamate synthase (NADPH) large chain: gltB; glutamate synthase (NADPH) small chain: QEZ52_01715.
  L-Glutamate <=> (S)-1-Pyrroline-5-carboxylate. (S)-1-Pyrroline-5-carboxylate + NAD+ + 2 H2O <=> L-Glutamate + NADH + H+ (R00707, EC 1.2.1.88). Catalysed by RHH-type transcriptional regulator, proline utilization regulon repressor / proline dehydrogenase / delta 1-pyrroline-5-carboxylate dehydrogenase: putA.
  2-Oxoglutarate <=> L-Glutamate. L-Glutamate + NAD+ + H2O <=> 2-Oxoglutarate + Ammonia + NADH + H+ (R00243, EC 1.4.1.3). Catalysed by glutamate dehydrogenase (NAD(P)+): QEZ52_13310, QEZ52_20900.
  Glyoxylate <=> Glycolate. Glycolate + NADP+ <=> Glyoxylate + NADPH + H+ (R00465, EC 1.1.1.79). Catalysed by glyoxylate/hydroxypyruvate reductase: QEZ52_04905, QEZ52_17825.
  (4R)-4-Hydroxy-2-oxoglutarate <=> L-erythro-4-Hydroxyglutamate. L-erythro-4-Hydroxyglutamate + 2-Oxoglutarate <=> (4R)-4-Hydroxy-2-oxoglutarate + L-Glutamate (R05052, EC 2.6.1.1). Catalysed by aspartate aminotransferase: QEZ52_15790, QEZ52_19740; aspartate aminotransferase: QEZ52_18135.
  L-erythro-4-Hydroxyglutamate <=> L-1-Pyrroline-3-hydroxy-5-carboxylate. L-1-Pyrroline-3-hydroxy-5-carboxylate + NAD+ + 2 H2O <=> L-erythro-4-Hydroxyglutamate + NADH + H+ (R04444, EC 1.2.1.88). Catalysed by RHH-type transcriptional regulator, proline utilization regulon repressor / proline dehydrogenase / delta 1-pyrroline-5-carboxylate dehydrogenase: putA.
  L-erythro-4-Hydroxyglutamate <=> L-1-Pyrroline-3-hydroxy-5-carboxylate. L-1-Pyrroline-3-hydroxy-5-carboxylate + NADP+ + 2 H2O <=> L-erythro-4-Hydroxyglutamate + NADPH + H+ (R04445, EC 1.2.1.88). Catalysed by RHH-type transcriptional regulator, proline utilization regulon repressor / proline dehydrogenase / delta 1-pyrroline-5-carboxylate dehydrogenase: putA.
  L-erythro-4-Hydroxyglutamate <=> L-4-Hydroxyglutamate semialdehyde. L-erythro-4-Hydroxyglutamate + NADH + H+ <=> L-4-Hydroxyglutamate semialdehyde + NAD+ + H2O (R05051, EC 1.2.1.88). Catalysed by RHH-type transcriptional regulator, proline utilization regulon repressor / proline dehydrogenase / delta 1-pyrroline-5-carboxylate dehydrogenase: putA.
  (4R)-4-Hydroxy-2-oxoglutarate <=> L-erythro-4-Hydroxyglutamate. D-Aspartate + (4R)-4-Hydroxy-2-oxoglutarate <=> Oxaloacetate + L-erythro-4-Hydroxyglutamate (R05053, EC 2.6.1.21). Catalysed by D-alanine transaminase: QEZ52_04670.
  Glyoxylate <=> Glycolate. Glycolate + Acceptor <=> Glyoxylate + Reduced acceptor (R00476, EC 1.1.99.14). Catalysed by glycolate dehydrogenase FAD-linked subunit: QEZ52_18295; glycolate dehydrogenase FAD-binding subunit: QEZ52_18290; glycolate dehydrogenase iron-sulfur subunit: glcF.
  L-Serine + Glyoxylate <=> Glycine + Hydroxypyruvate. L-Serine + Pyruvate <=> Hydroxypyruvate + L-Alanine (R00585, EC 2.6.1.51). Catalysed by alanine-glyoxylate transaminase / serine-glyoxylate transaminase / serine-pyruvate transaminase: QEZ52_13590.
  Glycine <=> L-2-Amino-3-oxobutanoic acid. Acetyl-CoA + Glycine <=> CoA + L-2-Amino-3-oxobutanoic acid (R00371, EC 2.3.1.29). Catalysed by glycine C-acetyltransferase: QEZ52_20585.
  Glycine <=> L-Threonine. L-Threonine <=> Glycine + Acetaldehyde (R00751, EC 4.1.2.48). Catalysed by threonine aldolase: QEZ52_08205.
  L-Threonine <=> L-2-Amino-3-oxobutanoic acid. L-Threonine + NAD+ <=> L-2-Amino-3-oxobutanoic acid + NADH + H+ (R01465, EC 1.1.1.103). Catalysed by threonine 3-dehydrogenase: tdh (QEZ52_20580).
  Ammonia <=> Hydroxylamine. Ammonia + NAD+ + H2O <=> Hydroxylamine + NADH + H+ (R00143, EC 1.7.99.1). Catalysed by nitrite reductase (NO-forming) / hydroxylamine reductase: QEZ52_12985.
  Pyruvate <=> (S)-Lactate. (S)-Lactate + 2 Ferricytochrome c <=> Pyruvate + 2 Ferrocytochrome c + 2 H+ (R00196, EC 1.1.2.3). Catalysed by L-lactate dehydrogenase (cytochrome): QEZ52_03855, QEZ52_15045, QEZ52_21705.
  Acetate <=> Acetyl adenylate. ATP + Acetate <=> Diphosphate + Acetyl adenylate (R00316, EC 6.2.1.1). Catalysed by acetyl-CoA synthetase: acs, QEZ52_14560.
  Acetyl adenylate <=> Acetyl-CoA. Acetyl adenylate + CoA <=> AMP + Acetyl-CoA (R00236, EC 6.2.1.1). Catalysed by acetyl-CoA synthetase: acs, QEZ52_14560.
  Acetaldehyde <=> Acetate. Acetaldehyde + NAD+ + H2O <=> Acetate + NADH + H+ (R00710, EC 1.2.1.3). Catalysed by aldehyde dehydrogenase (NAD+): QEZ52_02045, QEZ52_16215, QEZ52_19670, QEZ52_20495.
  Phosphonoacetaldehyde <=> Phosphonoacetate. Phosphonoacetaldehyde + NAD+ + H2O <=> Phosphonoacetate + NADH + H+ (R04251, EC 1.2.1.-). Catalysed by phosphonoacetaldehyde dehydrogenase: phnY (QEZ52_00975).
  Phosphonoacetate <=> Acetate. Phosphonoacetate + H2O <=> Acetate + Orthophosphate (R00318, EC 3.11.1.2). Catalysed by phosphonoacetate hydrolase: phnA (QEZ52_00980).
  Methylphosphonate <=> alpha-D-Ribose 1-methylphosphonate 5-triphosphate. ATP + Methylphosphonate <=> alpha-D-Ribose 1-methylphosphonate 5-triphosphate + Adenine (R10185, EC 2.7.8.37). Catalysed by alpha-D-ribose 1-methylphosphonate 5-triphosphate synthase subunit PhnL: phnL (QEZ52_16515); alpha-D-ribose 1-methylphosphonate 5-triphosphate synthase subunit PhnI: QEZ52_16530; alpha-D-ribose 1-methylphosphonate 5-triphosphate synthase subunit PhnH: phnH (QEZ52_16535); alpha-D-ribose 1-methylphosphonate 5-triphosphate synthase subunit PhnG: phnG (QEZ52_16540).
  alpha-D-Ribose 1-methylphosphonate 5-triphosphate <=> alpha-D-Ribose 1-methylphosphonate 5-phosphate. alpha-D-Ribose 1-methylphosphonate 5-triphosphate + H2O <=> alpha-D-Ribose 1-methylphosphonate 5-phosphate + Diphosphate (R10186, EC 3.6.1.63). Catalysed by alpha-D-ribose 1-methylphosphonate 5-triphosphate diphosphatase: QEZ52_08295, QEZ52_16505.
